AGORA2 Blautia nov ERR2221265: Glycerophospholipid metabolism (part 2 of 2)
Organism: Blautia nov ERR2221265
165 reactions and 24 genes.

87. anteisopentadecanoyl-phosphatidylserine decarboxylase (PSDAI15), EC 4.1.1.65
   H+ + Phosphatidylserine (12-methyl-tetradecanoyl, anteiso-C15) → CO2 + Phosphatidylethanolamine (12-methyl-tetradecanoyl, anteiso-C15)  (cytosol)
   Genes: ERR2221265.contigs.RAST.CDS.1906

88. anteisoheptadecanoyl-glycerol-3-phosphate O-acyltransferase (G3PATAI17), EC 2.3.1.15
   fa12coa,Anteiso-C17:0 CoA Anteisoheptadecanoyl-CoA + Glycerol 3-phosphate → 1-anteisoheptadecanoyl-sn-glycerol 3-phosphate (14-methyl-hexadecanoyl, anteiso-C17) + CoA  (cytosol)
   Genes: ERR2221265.contigs.RAST.CDS.3249 and ERR2221265.contigs.RAST.CDS.2859

89. anteisoheptadecanoyl-1-acylglycerol-3-phosphate O-acyltransferase (ACOAAGPATAI17), EC 2.3.1.51
   1-anteisoheptadecanoyl-sn-glycerol 3-phosphate (14-methyl-hexadecanoyl, anteiso-C17) + fa12coa,Anteiso-C17:0 CoA Anteisoheptadecanoyl-CoA → CoA + 1,2-dianteisoheptadecanoyl-sn-glycerol 3-phosphate (14-methyl-hexadecanoyl, anteiso-C17)  (cytosol)
   Genes: ERR2221265.contigs.RAST.CDS.998 or ERR2221265.contigs.RAST.CDS.1648

90. anteisoheptadecanoyl-phosphatidate cytidylyltransferase (DASYNAI17), EC 2.7.7.41
   CTP + H+ + 1,2-dianteisoheptadecanoyl-sn-glycerol 3-phosphate (14-methyl-hexadecanoyl, anteiso-C17) → CDP-1,2-dianteisoheptadecanoylglycerol (14-methyl-hexadecanoyl, anteiso-C17) + Diphosphate  (cytosol)
   Genes: ERR2221265.contigs.RAST.CDS.3312

91. anteisoheptadecanoyl-CDPdiacylglycerolsn-glycerol-3-phosphate 3-phosphatidyltransferase (PGSAAI17), EC 2.7.8.5
   CDP-1,2-dianteisoheptadecanoylglycerol (14-methyl-hexadecanoyl, anteiso-C17) + Glycerol 3-phosphate → CMP + H+ + Phosphatidylglycerophosphate (14-methyl-hexadecanoyl, anteiso-C17)  (cytosol)
   Genes: ERR2221265.contigs.RAST.CDS.2910 or ERR2221265.contigs.RAST.CDS.387 or ERR2221265.contigs.RAST.CDS.887

92. anteisoheptadecanoyl-Phosphatidylglycerophosphate phosphohydrolase (PGPPAI17), EC 3.1.3.27
   H2O + Phosphatidylglycerophosphate (14-methyl-hexadecanoyl, anteiso-C17) → Phosphatidylglycerol (14-methyl-hexadecanoyl, anteiso-C17) + phosphate  (cytosol)
   Genes: ERR2221265.contigs.RAST.CDS.1301

93. anteisoheptadecanoyl-CDPdiacylglycerol-serine O-phosphatidyltransferase (PSSAAI17), EC 2.7.8.8
   CDP-1,2-dianteisoheptadecanoylglycerol (14-methyl-hexadecanoyl, anteiso-C17) + L-serine → CMP + H+ + Phosphatidylserine (14-methyl-hexadecanoyl, anteiso-C17)  (cytosol)
   Genes: ERR2221265.contigs.RAST.CDS.1907

94. anteisoheptadecanoyl-phosphatidylserine decarboxylase (PSDAI17), EC 4.1.1.65
   H+ + Phosphatidylserine (14-methyl-hexadecanoyl, anteiso-C17) → CO2 + Phosphatidylethanolamine (14-methyl-hexadecanoyl, anteiso-C17)  (cytosol)
   Genes: ERR2221265.contigs.RAST.CDS.1906

95. isotetradecanoyl-glycerol-3-phosphate O-acyltransferase (G3PATI14), EC 2.3.1.15
   Glycerol 3-phosphate + H+ + fa1coa,Iso-C14:0 CoA Isotetradecanoyl-CoA → 1-isotetradecanoyl-sn-glycerol 3-phosphate (12-methyl-tridecanoyl, iso-C14) + CoA  (cytosol)
   Genes: ERR2221265.contigs.RAST.CDS.2859 and ERR2221265.contigs.RAST.CDS.3249

96. isotetradecanoyl-1-acylglycerol-3-phosphate O-acyltransferase (ACOAAGPATI14), EC 2.3.1.51
   1-isotetradecanoyl-sn-glycerol 3-phosphate (12-methyl-tridecanoyl, iso-C14) + fa1coa,Iso-C14:0 CoA Isotetradecanoyl-CoA → CoA + H+ + 1,2-diisotetradecanoyl-sn-glycerol 3-phosphate (12-methyl-tridecanoyl, iso-C14)  (cytosol)
   Genes: ERR2221265.contigs.RAST.CDS.998 or ERR2221265.contigs.RAST.CDS.1648

97. isotetradecanoyl-phosphatidate cytidylyltransferase (DASYNI14), EC 2.7.7.41
   CTP + H+ + 1,2-diisotetradecanoyl-sn-glycerol 3-phosphate (12-methyl-tridecanoyl, iso-C14) → CDP-1,2-diisotetradecanoylglycerol (12-methyl-tridecanoyl, iso-C14) + Diphosphate  (cytosol)
   Genes: ERR2221265.contigs.RAST.CDS.3312

98. isotetradecanoyl-CDPdiacylglycerolsn-glycerol-3-phosphate 3-phosphatidyltransferase (PGSAI14), EC 2.7.8.5
   CDP-1,2-diisotetradecanoylglycerol (12-methyl-tridecanoyl, iso-C14) + Glycerol 3-phosphate → CMP + H+ + Phosphatidylglycerophosphate (12-methyltridecanoyl, iso-C14)  (cytosol)
   Genes: ERR2221265.contigs.RAST.CDS.2910 or ERR2221265.contigs.RAST.CDS.887 or ERR2221265.contigs.RAST.CDS.387

99. isotetradecanoyl-Phosphatidylglycerophosphate phosphohydrolase (PGPPI14), EC 3.1.3.27
   H2O + Phosphatidylglycerophosphate (12-methyltridecanoyl, iso-C14) → Phosphatidylglycerol (12-methyltridecanoyl, iso-C14) + phosphate  (cytosol)
   Genes: ERR2221265.contigs.RAST.CDS.1301

100. isotetradecanoyl-CDPdiacylglycerol-serine O-phosphatidyltransferase (PSSAI14), EC 2.7.8.8
   CDP-1,2-diisotetradecanoylglycerol (12-methyl-tridecanoyl, iso-C14) + L-serine → CMP + H+ + Phosphatidylserine (12-methyl-tridecanoyl, iso-C14)  (cytosol)
   Genes: ERR2221265.contigs.RAST.CDS.1907

101. isotetradecanoyl-phosphatidylserine decarboxylase (PSDI14), EC 4.1.1.65
   H+ + Phosphatidylserine (12-methyl-tridecanoyl, iso-C14) → CO2 + Phosphatidylethanolamine (12-methyl-tridecanoyl, iso-C14)  (cytosol)
   Genes: ERR2221265.contigs.RAST.CDS.1906

102. isopentadecanoyl-glycerol-3-phosphate O-acyltransferase (G3PATI15), EC 2.3.1.15
   Glycerol 3-phosphate + H+ + fa3coa,Iso-C15:0 CoA Isopentadecanoyl-CoA → 1-isopentadecanoyl-sn-glycerol 3-phosphate (13-methyl-tetradecanoyl, iso-C15) + CoA  (cytosol)
   Genes: ERR2221265.contigs.RAST.CDS.3249 and ERR2221265.contigs.RAST.CDS.2859

103. isopentadecanoyl-1-acylglycerol-3-phosphate O-acyltransferase (ACOAAGPATI15), EC 2.3.1.51
   1-isopentadecanoyl-sn-glycerol 3-phosphate (13-methyl-tetradecanoyl, iso-C15) + fa3coa,Iso-C15:0 CoA Isopentadecanoyl-CoA → CoA + H+ + 1,2-diisopentadecanoyl-sn-glycerol 3-phosphate (13-methyl-tetradecanoyl, iso-C15)  (cytosol)
   Genes: ERR2221265.contigs.RAST.CDS.998 or ERR2221265.contigs.RAST.CDS.1648

104. isopentadecanoyl-phosphatidate cytidylyltransferase (DASYNI15), EC 2.7.7.41
   CTP + H+ + 1,2-diisopentadecanoyl-sn-glycerol 3-phosphate (13-methyl-tetradecanoyl, iso-C15) → CDP-1,2-diisopentadecanoylglycerol (13-methyl-tetradecanoyl, iso-C15) + Diphosphate  (cytosol)
   Genes: ERR2221265.contigs.RAST.CDS.3312

105. isopentadecanoyl-CDPdiacylglycerolsn-glycerol-3-phosphate 3-phosphatidyltransferase (PGSAI15), EC 2.7.8.5
   CDP-1,2-diisopentadecanoylglycerol (13-methyl-tetradecanoyl, iso-C15) + Glycerol 3-phosphate → CMP + H+ + Phosphatidylglycerophosphate (13-methyltetradecanoyl, iso-C15)  (cytosol)
   Genes: ERR2221265.contigs.RAST.CDS.387 or ERR2221265.contigs.RAST.CDS.887 or ERR2221265.contigs.RAST.CDS.2910

106. isopentadecanoyl-Phosphatidylglycerophosphate phosphohydrolase (PGPPI15), EC 3.1.3.27
   H2O + Phosphatidylglycerophosphate (13-methyltetradecanoyl, iso-C15) → Phosphatidylglycerol (13-methyltetradecanoyl, iso-C15) + phosphate  (cytosol)
   Genes: ERR2221265.contigs.RAST.CDS.1301

107. isopentadecanoyl-CDPdiacylglycerol-serine O-phosphatidyltransferase (PSSAI15), EC 2.7.8.8
   CDP-1,2-diisopentadecanoylglycerol (13-methyl-tetradecanoyl, iso-C15) + L-serine → CMP + H+ + Phosphatidylserine (13-methyl-tetradecanoyl, iso-C15)  (cytosol)
   Genes: ERR2221265.contigs.RAST.CDS.1907

108. isopentadecanoyl-phosphatidylserine decarboxylase (PSDI15), EC 4.1.1.65
   H+ + Phosphatidylserine (13-methyl-tetradecanoyl, iso-C15) → CO2 + Phosphatidylethanolamine (13-methyl-tetradecanoyl, iso-C15)  (cytosol)
   Genes: ERR2221265.contigs.RAST.CDS.1906

109. isohexadecanoyl-glycerol-3-phosphate O-acyltransferase (G3PATI16), EC 2.3.1.15
   Glycerol 3-phosphate + H+ + fa6coa,Iso-C16:0 CoA Isohexadecanoyl-CoA → 1-isohexadecanoyl-sn-glycerol 3-phosphate (14-methyl-pentadecanoyl, iso-C16) + CoA  (cytosol)
   Genes: ERR2221265.contigs.RAST.CDS.2859 and ERR2221265.contigs.RAST.CDS.3249

110. isohexadecanoyl-1-acylglycerol-3-phosphate O-acyltransferase (ACOAAGPATI16), EC 2.3.1.51
   1-isohexadecanoyl-sn-glycerol 3-phosphate (14-methyl-pentadecanoyl, iso-C16) + fa6coa,Iso-C16:0 CoA Isohexadecanoyl-CoA → CoA + H+ + 1,2-diisohexadecanoyl-sn-glycerol 3-phosphate (14-methyl-pentadecanoyl, iso-C16)  (cytosol)
   Genes: ERR2221265.contigs.RAST.CDS.1648 or ERR2221265.contigs.RAST.CDS.998

111. isohexadecanoyl-phosphatidate cytidylyltransferase (DASYNI16), EC 2.7.7.41
   CTP + H+ + 1,2-diisohexadecanoyl-sn-glycerol 3-phosphate (14-methyl-pentadecanoyl, iso-C16) → CDP-1,2-diisohexadecanoylglycerol (14-methyl-pentadecanoyl, iso-C16) + Diphosphate  (cytosol)
   Genes: ERR2221265.contigs.RAST.CDS.3312

112. isohexadecanoyl-CDPdiacylglycerolsn-glycerol-3-phosphate 3-phosphatidyltransferase (PGSAI16), EC 2.7.8.5
   CDP-1,2-diisohexadecanoylglycerol (14-methyl-pentadecanoyl, iso-C16) + Glycerol 3-phosphate → CMP + H+ + Phosphatidylglycerophosphate (14-methylpentadecanoyl, iso-C16)  (cytosol)
   Genes: ERR2221265.contigs.RAST.CDS.2910 or ERR2221265.contigs.RAST.CDS.887 or ERR2221265.contigs.RAST.CDS.387

113. isohexadecanoyl-Phosphatidylglycerophosphate phosphohydrolase (PGPPI16), EC 3.1.3.27
   H2O + Phosphatidylglycerophosphate (14-methylpentadecanoyl, iso-C16) → Phosphatidylglycerol (14-methylpentadecanoyl, iso-C16) + phosphate  (cytosol)
   Genes: ERR2221265.contigs.RAST.CDS.1301

114. isohexadecanoyl-CDPdiacylglycerol-serine O-phosphatidyltransferase (PSSAI16), EC 2.7.8.8
   CDP-1,2-diisohexadecanoylglycerol (14-methyl-pentadecanoyl, iso-C16) + L-serine → CMP + H+ + Phosphatidylserine (14-methyl-pentadecanoyl, iso-C16)  (cytosol)
   Genes: ERR2221265.contigs.RAST.CDS.1907

115. isohexadecanoyl-phosphatidylserine decarboxylase (PSDI16), EC 4.1.1.65
   H+ + Phosphatidylserine (14-methyl-pentadecanoyl, iso-C16) → CO2 + Phosphatidylethanolamine (14-methyl-pentadecanoyl, iso-C16)  (cytosol)
   Genes: ERR2221265.contigs.RAST.CDS.1906

116. isoheptadecanoyl-glycerol-3-phosphate O-acyltransferase (G3PATI17), EC 2.3.1.15
   Glycerol 3-phosphate + fa11coa, Iso-C17:0 CoA Isoheptadecanoyl-CoA → 1-isoheptadecanoyl-sn-glycerol 3-phosphate (15-methyl-hexadecanoyl, iso-C17) + CoA  (cytosol)
   Genes: ERR2221265.contigs.RAST.CDS.2859 and ERR2221265.contigs.RAST.CDS.3249

117. isoheptadecanoyl-1-acylglycerol-3-phosphate O-acyltransferase (ACOAAGPATI17), EC 2.3.1.51
   1-isoheptadecanoyl-sn-glycerol 3-phosphate (15-methyl-hexadecanoyl, iso-C17) + fa11coa, Iso-C17:0 CoA Isoheptadecanoyl-CoA → CoA + 1,2-diisoheptadecanoyl-sn-glycerol 3-phosphate (15-methyl-hexadecanoyl, iso-C17)  (cytosol)
   Genes: ERR2221265.contigs.RAST.CDS.998 or ERR2221265.contigs.RAST.CDS.1648

118. isoheptadecanoyl-phosphatidate cytidylyltransferase (DASYNI17), EC 2.7.7.41
   CTP + H+ + 1,2-diisoheptadecanoyl-sn-glycerol 3-phosphate (15-methyl-hexadecanoyl, iso-C17) → CDP-1,2-diisoheptadecanoylglycerol (15-methyl-hexadecanoyl, iso-C17) + Diphosphate  (cytosol)
   Genes: ERR2221265.contigs.RAST.CDS.3312

119. isoheptadecanoyl-CDPdiacylglycerolsn-glycerol-3-phosphate 3-phosphatidyltransferase (PGSAI17), EC 2.7.8.5
   CDP-1,2-diisoheptadecanoylglycerol (15-methyl-hexadecanoyl, iso-C17) + Glycerol 3-phosphate → CMP + H+ + Phosphatidylglycerophosphate (15-methyl-hexadecanoyl, iso-C17)  (cytosol)
   Genes: ERR2221265.contigs.RAST.CDS.387 or ERR2221265.contigs.RAST.CDS.887 or ERR2221265.contigs.RAST.CDS.2910

120. isoheptadecanoyl-Phosphatidylglycerophosphate phosphohydrolase (PGPPI17), EC 3.1.3.27
   H2O + Phosphatidylglycerophosphate (15-methyl-hexadecanoyl, iso-C17) → Phosphatidylglycerol (15-methyl-hexadecanoyl, iso-C17) + phosphate  (cytosol)
   Genes: ERR2221265.contigs.RAST.CDS.1301

121. isoheptadecanoyl-CDPdiacylglycerol-serine O-phosphatidyltransferase (PSSAI17), EC 2.7.8.8
   CDP-1,2-diisoheptadecanoylglycerol (15-methyl-hexadecanoyl, iso-C17) + L-serine → CMP + H+ + Phosphatidylserine (15-methyl-hexadecanoyl, iso-C17)  (cytosol)
   Genes: ERR2221265.contigs.RAST.CDS.1907

122. isoheptadecanoyl-phosphatidylserine decarboxylase (PSDI17), EC 4.1.1.65
   H+ + Phosphatidylserine (15-methyl-hexadecanoyl, iso-C17) → CO2 + Phosphatidylethanolamine (15-methyl-hexadecanoyl, iso-C17)  (cytosol)
   Genes: ERR2221265.contigs.RAST.CDS.1906

123. glycerol-3-phosphate cytidylyltransferase (G3PCT), EC 2.7.7.39
   CTP + Glycerol 3-phosphate + H+ → CDPglycerol + Diphosphate  (cytosol)
   Genes: ERR2221265.contigs.RAST.CDS.3340 or ERR2221265.contigs.RAST.CDS.3322

124. Glycerol-3-Phosphate Dehydrogenase (NAD) (G3PD1), EC 1.1.1.94
   Glycerol 3-phosphate + NAD+ ⇌ Dihydroxyacetone phosphate + H+ + NADH  (cytosol)
   Genes: ERR2221265.contigs.RAST.CDS.3248

125. glycerol-3-phosphate dehydrogenase (NADP) (G3PD2), EC 1.1.1.94
   Glycerol 3-phosphate + NADP+ → Dihydroxyacetone phosphate + H+ + NADPH  (cytosol)
   Genes: ERR2221265.contigs.RAST.CDS.3248

126. Phosphatidylserine syntase (n-C14:0) (PSSA140), EC 2.7.8.8
   CDP-1,2-ditetradecanoylglycerol + L-serine → CMP + H+ + phosphatidylserine (ditetradecanoyl, n-C14:0)  (cytosol)
   Genes: ERR2221265.contigs.RAST.CDS.1907

127. Phosphatidylserine decarboxylase (n-C14:0) (PSD140), EC 4.1.1.65
   H+ + phosphatidylserine (ditetradecanoyl, n-C14:0) → CO2 + phosphatidylethanolamine (ditetradecanoyl, n-C14:0)  (cytosol)
   Genes: ERR2221265.contigs.RAST.CDS.1906

128. Glycerophosphodiester Phosphodiesterase (Glycerophosphocholine) (GPDDA1), EC 3.1.4.2, 3.1.4.46
   sn-Glycero-3-phosphocholine + H2O → Choline + Glycerol 3-phosphate + H+  (cytosol)
   Genes: ERR2221265.contigs.RAST.CDS.2585

129. Lysophospholipase L1 (2-acylglycerophosphoethanolamine, n-C12:0) (LPLIPAL1E120), EC 3.1.1.5
   1-Acyl-sn-glycero-3-phosphoethanolamine (n-C12:0) + H2O → laurate + sn-Glycero-3-phosphoethanolamine + H+  (cytosol)
   Genes: ERR2221265.contigs.RAST.CDS.2414 or ERR2221265.contigs.RAST.CDS.2055

130. Glycerophosphodiester phosphodiesterase (Glycerophosphoethanolamine) (GPDDA2), EC 3.1.4.46
   sn-Glycero-3-phosphoethanolamine + H2O → Ethanolamine + Glycerol 3-phosphate + H+  (cytosol)
   Genes: ERR2221265.contigs.RAST.CDS.2585

131. Lysophospholipase L1 (2-acylglycerophosphoethanolamine, n-C14:0) (LPLIPAL1E140), EC 3.1.1.5
   1-Acyl-sn-glycero-3-phosphoethanolamine (n-C14:0) + H2O → sn-Glycero-3-phosphoethanolamine + H+ + tetradecanoate (n-C14:0)  (cytosol)
   Genes: ERR2221265.contigs.RAST.CDS.2414 or ERR2221265.contigs.RAST.CDS.2055

132. Lysophospholipase L1 (2-acylglycerophosphoethanolamine, n-C14:1) (LPLIPAL1E141), EC 3.1.1.5
   1-Acyl-sn-glycero-3-phosphoethanolamine (n-C14:1) + H2O → sn-Glycero-3-phosphoethanolamine + H+ + tetradecenoate (n-C14:1)  (cytosol)
   Genes: ERR2221265.contigs.RAST.CDS.2414 or ERR2221265.contigs.RAST.CDS.2055

133. Lysophospholipase L1 (2-acylglycerophosphoethanolamine, n-C16:0) (LPLIPAL1E160), EC 3.1.1.5
   1-Acyl-sn-glycero-3-phosphoethanolamine (n-C16:0) + H2O → sn-Glycero-3-phosphoethanolamine + H+ + Hexadecanoate (n-C16:0)  (cytosol)
   Genes: ERR2221265.contigs.RAST.CDS.2414 or ERR2221265.contigs.RAST.CDS.2055

134. Lysophospholipase L1 (2-acylglycerophosphoethanolamine, n-C16:1) (LPLIPAL1E161), EC 3.1.1.5
   1-Acyl-sn-glycero-3-phosphoethanolamine (n-C16:1) + H2O → sn-Glycero-3-phosphoethanolamine + H+ + Hexadecenoate (n-C16:1)  (cytosol)
   Genes: ERR2221265.contigs.RAST.CDS.2414 or ERR2221265.contigs.RAST.CDS.2055

135. Lysophospholipase L1 (2-acylglycerophosphoethanolamine, n-C18:0) (LPLIPAL1E180), EC 3.1.1.5
   1-Acyl-sn-glycero-3-phosphoethanolamine (n-C18:0) + H2O → sn-Glycero-3-phosphoethanolamine + H+ + octadecanoate (n-C18:0)  (cytosol)
   Genes: ERR2221265.contigs.RAST.CDS.2414 or ERR2221265.contigs.RAST.CDS.2055

136. Lysophospholipase L1 (2-acylglycerophosphoethanolamine, n-C18:1) (LPLIPAL1E181), EC 3.1.1.5
   1-Acyl-sn-glycero-3-phosphoethanolamine (n-C18:1) + H2O → sn-Glycero-3-phosphoethanolamine + H+ + octadecenoate (n-C18:1)  (cytosol)
   Genes: ERR2221265.contigs.RAST.CDS.2414 or ERR2221265.contigs.RAST.CDS.2055

137. Lysophospholipase L1 (2-acylglycerophosphoglycerol, n-C12:0) (LPLIPAL1G120), EC 3.1.1.5
   1-Acyl-sn-glycero-3-phosphoglycerol (n-C12:0) + H2O → laurate + Glycerophosphoglycerol + H+  (cytosol)
   Genes: ERR2221265.contigs.RAST.CDS.2414 or ERR2221265.contigs.RAST.CDS.2055

138. Glycerophosphodiester phosphodiesterase (Glycerophosphoglycerol) (GPDDA4), EC 3.1.4.46
   Glycerophosphoglycerol + H2O → Glycerol 3-phosphate + Glycerol + H+  (cytosol)
   Genes: ERR2221265.contigs.RAST.CDS.2585

139. Lysophospholipase L1 (2-acylglycerophosphoglycerol, n-C14:0) (LPLIPAL1G140), EC 3.1.1.5
   1-Acyl-sn-glycero-3-phosphoglycerol (n-C14:0) + H2O → Glycerophosphoglycerol + H+ + tetradecanoate (n-C14:0)  (cytosol)
   Genes: ERR2221265.contigs.RAST.CDS.2414 or ERR2221265.contigs.RAST.CDS.2055

140. Lysophospholipase L1 (2-acylglycerophosphoglycerol, n-C14:1) (LPLIPAL1G141), EC 3.1.1.5
   1-Acyl-sn-glycero-3-phosphoglycerol (n-C14:1) + H2O → Glycerophosphoglycerol + H+ + tetradecenoate (n-C14:1)  (cytosol)
   Genes: ERR2221265.contigs.RAST.CDS.2414 or ERR2221265.contigs.RAST.CDS.2055

141. Lysophospholipase L1 (2-acylglycerophosphoglycerol, n-C16:0) (LPLIPAL1G160), EC 3.1.1.5
   1-Acyl-sn-glycero-3-phosphoglycerol (n-C16:0) + H2O → Glycerophosphoglycerol + H+ + Hexadecanoate (n-C16:0)  (cytosol)
   Genes: ERR2221265.contigs.RAST.CDS.2414 or ERR2221265.contigs.RAST.CDS.2055

142. Lysophospholipase L1 (2-acylglycerophosphoglycerol, n-C16:1) (LPLIPAL1G161), EC 3.1.1.5
   1-Acyl-sn-glycero-3-phosphoglycerol (n-C16:1) + H2O → Glycerophosphoglycerol + H+ + Hexadecenoate (n-C16:1)  (cytosol)
   Genes: ERR2221265.contigs.RAST.CDS.2414 or ERR2221265.contigs.RAST.CDS.2055

143. Lysophospholipase L1 (2-acylglycerophosphoglycerol, n-C18:0) (LPLIPAL1G180), EC 3.1.1.5
   1-Acyl-sn-glycero-3-phosphoglycerol (n-C18:0) + H2O → Glycerophosphoglycerol + H+ + octadecanoate (n-C18:0)  (cytosol)
   Genes: ERR2221265.contigs.RAST.CDS.2414 or ERR2221265.contigs.RAST.CDS.2055

144. Lysophospholipase L1 (2-acylglycerophosphoglycerol, n-C18:1) (LPLIPAL1G181), EC 3.1.1.5
   1-Acyl-sn-glycero-3-phosphoglycerol (n-C18:1) + H2O → Glycerophosphoglycerol + H+ + octadecenoate (n-C18:1)  (cytosol)
   Genes: ERR2221265.contigs.RAST.CDS.2414 or ERR2221265.contigs.RAST.CDS.2055

145. Lysophospholipase L2 (2-acylglycerophosphotidate, n-C12:0) (LPLIPAL2A120), EC 3.1.1.5
   2-dodecanoyl-sn-glycerol 3-phosphate + H2O → laurate + Glycerol 3-phosphate + 2 H+  (cytosol)
   Genes: ERR2221265.contigs.RAST.CDS.2414 or ERR2221265.contigs.RAST.CDS.2055

146. Lysophospholipase L2 (2-acylglycerophosphotidate, n-C14:0) (LPLIPAL2A140), EC 3.1.1.5
   2-tetradecanoyl-sn-glycerol 3-phosphate + H2O → Glycerol 3-phosphate + 2 H+ + tetradecanoate (n-C14:0)  (cytosol)
   Genes: ERR2221265.contigs.RAST.CDS.2414 or ERR2221265.contigs.RAST.CDS.2055

147. Lysophospholipase L2 (2-acylglycerophosphotidate, n-C14:1) (LPLIPAL2A141), EC 3.1.1.5
   2-tetradec-7-enoyl-sn-glycerol 3-phosphate + H2O → Glycerol 3-phosphate + 2 H+ + tetradecenoate (n-C14:1)  (cytosol)
   Genes: ERR2221265.contigs.RAST.CDS.2414 or ERR2221265.contigs.RAST.CDS.2055

148. Lysophospholipase L2 (2-acylglycerophosphotidate, n-C16:0) (LPLIPAL2A160), EC 3.1.1.5
   2-hexadecanoyl-sn-glycerol 3-phosphate + H2O → Glycerol 3-phosphate + 2 H+ + Hexadecanoate (n-C16:0)  (cytosol)
   Genes: ERR2221265.contigs.RAST.CDS.2414 or ERR2221265.contigs.RAST.CDS.2055

149. Lysophospholipase L2 (2-acylglycerophosphotidate, n-C16:1) (LPLIPAL2A161), EC 3.1.1.5
   2-hexadec-9-enoyl-sn-glycerol 3-phosphate + H2O → Glycerol 3-phosphate + 2 H+ + Hexadecenoate (n-C16:1)  (cytosol)
   Genes: ERR2221265.contigs.RAST.CDS.2414 or ERR2221265.contigs.RAST.CDS.2055

150. Lysophospholipase L2 (2-acylglycerophosphotidate, n-C18:0) (LPLIPAL2A180), EC 3.1.1.5
   2-octadecanoyl-sn-glycerol 3-phosphate + H2O → Glycerol 3-phosphate + 2 H+ + octadecanoate (n-C18:0)  (cytosol)
   Genes: ERR2221265.contigs.RAST.CDS.2414 or ERR2221265.contigs.RAST.CDS.2055

151. Lysophospholipase L2 (2-acylglycerophosphotidate, n-C18:1) (LPLIPAL2A181), EC 3.1.1.5
   2-octadec-11-enoyl-sn-glycerol 3-phosphate + H2O → Glycerol 3-phosphate + 2 H+ + octadecenoate (n-C18:1)  (cytosol)
   Genes: ERR2221265.contigs.RAST.CDS.2414 or ERR2221265.contigs.RAST.CDS.2055

152. Lysophospholipase L2 (2-acylglycerophosphoethanolamine, n-C12:0) (LPLIPAL2E120), EC 3.1.1.5
   2-Acyl-sn-glycero-3-phosphoethanolamine (n-C12:0) + H2O → laurate + sn-Glycero-3-phosphoethanolamine + H+  (cytosol)
   Genes: ERR2221265.contigs.RAST.CDS.2414 or ERR2221265.contigs.RAST.CDS.2055

153. Lysophospholipase L2 (2-acylglycerophosphoethanolamine, n-C14:0) (LPLIPAL2E140), EC 3.1.1.5
   2-Acyl-sn-glycero-3-phosphoethanolamine (n-C14:0) + H2O → sn-Glycero-3-phosphoethanolamine + H+ + tetradecanoate (n-C14:0)  (cytosol)
   Genes: ERR2221265.contigs.RAST.CDS.2414 or ERR2221265.contigs.RAST.CDS.2055

154. Lysophospholipase L2 (2-acylglycerophosphoethanolamine, n-C14:1) (LPLIPAL2E141), EC 3.1.1.5
   2-Acyl-sn-glycero-3-phosphoethanolamine (n-C14:1) + H2O → sn-Glycero-3-phosphoethanolamine + H+ + tetradecenoate (n-C14:1)  (cytosol)
   Genes: ERR2221265.contigs.RAST.CDS.2414 or ERR2221265.contigs.RAST.CDS.2055

155. Lysophospholipase L2 (2-acylglycerophosphoethanolamine, n-C16:0) (LPLIPAL2E160), EC 3.1.1.5
   2-Acyl-sn-glycero-3-phosphoethanolamine (n-C16:0) + H2O → sn-Glycero-3-phosphoethanolamine + H+ + Hexadecanoate (n-C16:0)  (cytosol)
   Genes: ERR2221265.contigs.RAST.CDS.2414 or ERR2221265.contigs.RAST.CDS.2055

156. Lysophospholipase L2 (2-acylglycerophosphoethanolamine, n-C16:1) (LPLIPAL2E161), EC 3.1.1.5
   2-Acyl-sn-glycero-3-phosphoethanolamine (n-C16:1) + H2O → sn-Glycero-3-phosphoethanolamine + H+ + Hexadecenoate (n-C16:1)  (cytosol)
   Genes: ERR2221265.contigs.RAST.CDS.2414 or ERR2221265.contigs.RAST.CDS.2055

157. Lysophospholipase L2 (2-acylglycerophosphoethanolamine, n-C18:0) (LPLIPAL2E180), EC 3.1.1.5
   2-Acyl-sn-glycero-3-phosphoethanolamine (n-C18:0) + H2O → sn-Glycero-3-phosphoethanolamine + H+ + octadecanoate (n-C18:0)  (cytosol)
   Genes: ERR2221265.contigs.RAST.CDS.2414 or ERR2221265.contigs.RAST.CDS.2055

158. Lysophospholipase L2 (2-acylglycerophosphoethanolamine, n-C18:1) (LPLIPAL2E181), EC 3.1.1.5
   2-Acyl-sn-glycero-3-phosphoethanolamine (n-C18:1) + H2O → sn-Glycero-3-phosphoethanolamine + H+ + octadecenoate (n-C18:1)  (cytosol)
   Genes: ERR2221265.contigs.RAST.CDS.2414 or ERR2221265.contigs.RAST.CDS.2055

159. Lysophospholipase L2 (2-acylglycerophosphoglycerol, n-C12:0) (LPLIPAL2G120), EC 3.1.1.5
   2-Acyl-sn-glycero-3-phosphoglycerol (n-C12:0) + H2O → laurate + Glycerophosphoglycerol + H+  (cytosol)
   Genes: ERR2221265.contigs.RAST.CDS.2414 or ERR2221265.contigs.RAST.CDS.2055

160. Lysophospholipase L2 (2-acylglycerophosphoglycerol, n-C14:0) (LPLIPAL2G140), EC 3.1.1.5
   2-Acyl-sn-glycero-3-phosphoglycerol (n-C14:0) + H2O → Glycerophosphoglycerol + H+ + tetradecanoate (n-C14:0)  (cytosol)
   Genes: ERR2221265.contigs.RAST.CDS.2414 or ERR2221265.contigs.RAST.CDS.2055

161. Lysophospholipase L2 (2-acylglycerophosphoglycerol, n-C14:1) (LPLIPAL2G141), EC 3.1.1.5
   2-Acyl-sn-glycero-3-phosphoglycerol (n-C14:1) + H2O → Glycerophosphoglycerol + H+ + tetradecenoate (n-C14:1)  (cytosol)
   Genes: ERR2221265.contigs.RAST.CDS.2414 or ERR2221265.contigs.RAST.CDS.2055

162. Lysophospholipase L2 (2-acylglycerophosphoglycerol, n-C16:0) (LPLIPAL2G160), EC 3.1.1.5
   2-Acyl-sn-glycero-3-phosphoglycerol (n-C16:0) + H2O → Glycerophosphoglycerol + H+ + Hexadecanoate (n-C16:0)  (cytosol)
   Genes: ERR2221265.contigs.RAST.CDS.2414 or ERR2221265.contigs.RAST.CDS.2055

163. Lysophospholipase L2 (2-acylglycerophosphoglycerol, n-C16:1) (LPLIPAL2G161), EC 3.1.1.5
   2-Acyl-sn-glycero-3-phosphoglycerol (n-C16:1) + H2O → Glycerophosphoglycerol + H+ + Hexadecenoate (n-C16:1)  (cytosol)
   Genes: ERR2221265.contigs.RAST.CDS.2414 or ERR2221265.contigs.RAST.CDS.2055

164. Lysophospholipase L2 (2-acylglycerophosphoglycerol, n-C18:0) (LPLIPAL2G180), EC 3.1.1.5
   2-Acyl-sn-glycero-3-phosphoglycerol (n-C18:0) + H2O → Glycerophosphoglycerol + H+ + octadecanoate (n-C18:0)  (cytosol)
   Genes: ERR2221265.contigs.RAST.CDS.2414 or ERR2221265.contigs.RAST.CDS.2055

165. Lysophospholipase L2 (2-acylglycerophosphoglycerol, n-C18:1) (LPLIPAL2G181), EC 3.1.1.5
   2-Acyl-sn-glycero-3-phosphoglycerol (n-C18:1) + H2O → Glycerophosphoglycerol + H+ + octadecenoate (n-C18:1)  (cytosol)
   Genes: ERR2221265.contigs.RAST.CDS.2414 or ERR2221265.contigs.RAST.CDS.2055